Arginine biosynthesis in Yarrowia lipolytica
Subsystem of v4.1.2 (Halion1/dFBA-Y.lipo), a genome-scale metabolic model of Yarrowia lipolytica. It holds 22 reactions and 15 genes.

1. acetylglutamate kinase, EC 1.2.1.38, 2.7.2.8
   ATP + N-acetyl-L-glutamate → ADP + N-acetyl-L-gamma-glutamyl phosphate  (mitochondrion)
   Genes: YALI0B17666g
   Note: Reaction included due to orthology and bidirectional BLAST with S. cerevisiae gene, added by getModelFromHomology

2. N-acetyl-g-glutamyl-phosphate reductase, EC 1.2.1.38, 2.7.2.8
   H+ + N-acetyl-L-gamma-glutamyl phosphate + NADPH → 2-acetamido-5-oxopentanoate + NADP(+) + phosphate  (mitochondrion)
   Genes: YALI0B17666g
   Note: Reaction included due to orthology and bidirectional BLAST with S. cerevisiae gene, added by getModelFromHomology

3. acteylornithine transaminase, EC 2.6.1.11
   2-acetamido-5-oxopentanoate + L-glutamate → 2-oxoglutarate + N(2)-acetyl-L-ornithine  (mitochondrion)
   Genes: YALI0D22847g
   Note: Reaction included due to orthology and bidirectional BLAST with S. cerevisiae gene, added by getModelFromHomology

4. L-alanine transaminase, EC 2.6.1.2
   2-oxoglutarate + L-alanine ⇌ L-glutamate + pyruvate  (mitochondrion)
   Genes: YALI0D06325g
   Note: Reaction included due to orthology and bidirectional BLAST with S. cerevisiae gene, added by getModelFromHomology

5. aspartate transaminase, EC 2.6.1.1
   L-glutamate + oxaloacetate → 2-oxoglutarate + L-aspartate  (mitochondrion)
   Genes: YALI0B02178g or YALI0F29337g
   Evidence: PMID 1482685
   Note: Reaction included due to orthology with S. cerevisiae gene

6. L-erythro-4-hydroxyglutamate:2-oxoglutarate aminotransferase, EC 2.6.1.1
   2-oxoglutarate + erythro-4-hydroxy-L-glutamic acid → L-glutamate + 4-hydroxy-2-oxoglutarate  (mitochondrion)
   Genes: YALI0B02178g or YALI0F29337g
   Note: Reaction included due to orthology with S. cerevisiae gene

7. N-acteylglutamate synthase, EC 2.3.1.1, 2.3.1.35
   acetyl-CoA + L-glutamate → coenzyme A + H+ + N-acetyl-L-glutamate  (mitochondrion)
   Genes: YALI0E13057g
   Note: Reaction included due to bidirectional BLAST with S. cerevisiae gene, added by getModelFromHomology

8. ornithine transacetylase, EC 2.3.1.1, 2.3.1.35
   L-glutamate + N(2)-acetyl-L-ornithine → N-acetyl-L-glutamate + ornithine  (mitochondrion)
   Genes: YALI0E13057g
   Note: Reaction included due to bidirectional BLAST with S. cerevisiae gene, added by getModelFromHomology

9. allophanate hydrolase, EC 3.5.1.54, 6.3.4.6
   3 H+ + H2O + urea-1-carboxylic acid → 2 ammonium + 2 carbon dioxide  (cytoplasm)
   Genes: YALI0B14619g or YALI0E07271g or YALI0E35156g

10. arginase, EC 3.5.3.1
   H2O + L-arginine → ornithine + urea  (cytoplasm)
   Genes: YALI0E07535g
   Note: Reaction included due to orthology and bidirectional BLAST with S. cerevisiae gene, added by getModelFromHomology

11. ornithine carbamoyltransferase, EC 2.1.3.3
   carbamoyl phosphate + ornithine → H+ + L-citrulline + phosphate  (cytoplasm)
   Genes: YALI0D14894g
   Note: Reaction included due to orthology and bidirectional BLAST with S. cerevisiae gene, added by getModelFromHomology

12. argininosuccinate synthase, EC 6.3.4.5
   ATP + L-aspartate + L-citrulline ⇌ (N(omega)-L-arginino)succinic acid + AMP + diphosphate + H+  (cytoplasm)
   Evidence: PMID 35347
   Note: Identified by MENECO to produce biomass components

13. argininosuccinate lyase, EC 4.3.2.1
   (N(omega)-L-arginino)succinic acid ⇌ fumarate + L-arginine  (cytoplasm)
   Genes: YALI0D26367g
   Note: Reaction included due to orthology and bidirectional BLAST with S. cerevisiae gene, added by getModelFromHomology

14. urea carboxylase, EC 3.5.1.54, 6.3.4.6
   ATP + bicarbonate + urea → ADP + H+ + phosphate + urea-1-carboxylic acid  (cytoplasm)
   Genes: YALI0B14619g or YALI0E07271g or YALI0E35156g

15. aspartate transaminase, EC 2.6.1.1
   2-oxoglutarate + L-aspartate ⇌ L-glutamate + oxaloacetate  (cytoplasm)
   Genes: YALI0B02178g or YALI0F29337g
   Evidence: PMID 1859361
   Note: Reaction included due to bidirectional BLAST with S. cerevisiae gene, added by getModelFromHomology

16. glutamate dehydrogenase (NAD), EC 1.4.1.2
   H2O + L-glutamate + NAD → 2-oxoglutarate + ammonium + H+ + NADH  (cytoplasm)
   Genes: YALI0E09603g
   Evidence: PMID 14554197
   Note: Reaction included due to orthology and bidirectional BLAST with S. cerevisiae gene, added by getModelFromHomology

17. glutamate dehydrogenase (NADP), EC 1.4.1.4
   2-oxoglutarate + ammonium + H+ + NADPH → H2O + L-glutamate + NADP(+)  (cytoplasm)
   Genes: YALI0F17820g
   Note: Reaction included due to orthology and bidirectional BLAST with S. cerevisiae gene, added by getModelFromHomology

18. glutamine synthetase, EC 6.3.1.2
   ammonium + ATP + L-glutamate → ADP + H+ + L-glutamine + phosphate  (cytoplasm)
   Genes: YALI0F00506g
   Evidence: PMID 9611819
   Note: Reaction included due to bidirectional BLAST with S. cerevisiae gene, added by getModelFromHomology

19. L-erythro-4-hydroxyglutamate:2-oxoglutarate aminotransferase, EC 2.6.1.1
   2-oxoglutarate + erythro-4-hydroxy-L-glutamic acid → L-glutamate + 4-hydroxy-2-oxoglutarate  (cytoplasm)
   Genes: YALI0B02178g or YALI0F29337g
   Note: Reaction included due to bidirectional BLAST with S. cerevisiae gene, added by getModelFromHomology

20. aspartate transaminase, EC 2.6.1.1
   2-oxoglutarate + L-aspartate ⇌ L-glutamate + oxaloacetate  (peroxisome)
   Genes: YALI0B02178g or YALI0F29337g
   Evidence: PMID 9288922
   Note: Reaction included due to bidirectional BLAST with S. cerevisiae gene, added by getModelFromHomology

21. tyrosine transaminase, EC 2.6.1.1
   3-(4-hydroxyphenyl)pyruvate + L-glutamate → 2-oxoglutarate + L-tyrosine  (peroxisome)
   Genes: YALI0B02178g or YALI0F29337g
   Note: Reaction included due to bidirectional BLAST with S. cerevisiae gene, added by getModelFromHomology

22. L-erythro-4-hydroxyglutamate:2-oxoglutarate aminotransferase, EC 2.6.1.1
   2-oxoglutarate + erythro-4-hydroxy-L-glutamic acid → 4-hydroxy-2-oxoglutarate + L-glutamate  (peroxisome)
   Genes: YALI0B02178g or YALI0F29337g
   Note: Reaction included due to bidirectional BLAST with S. cerevisiae gene, added by getModelFromHomology